PHAs Metabolism in an organism or community that the file does not name
Subsystem of SRR9206303.asm1 (Gibbons-Lab/2021_microbiome_course_data), a genome-scale metabolic model of an organism or community that the file does not name. It holds 70 reactions and 3 genes.
The model file names no subsystems; reactions are grouped by the subsystem or pathway that their identifiers have in BiGG, VMH, KEGG or MetaCyc, so a group may be only a fragment of its pathway.

reaction | equation | compartment | EC | gene rule | PMID
3HAACOAT80: 3 Hydroxyacyl ACPCoA Transacylase | (R)-3-Hydroxyoctanoyl-[acyl-carrier protein] + CoA ⇌ Acyl carrier protein + (R)-Hydroxyoctanoyl-CoA | cytosol | - | - | -
RHACOAE80: R hydroxy acyl CoA thioesterase  C80 | (R)-Hydroxyoctanoyl-CoA + H2O → 3 hydroxyoctanoic acid + CoA + H+ | cytosol | - | - | -
ACSPHAC80: R 3 Hydroxyacid Acyl CoA Synthetase  C80 | 3 hydroxyoctanoic acid + ATP + CoA → (R)-Hydroxyoctanoyl-CoA + AMP + Diphosphate | cytosol | - | k141_42_22 or k141_71_28 | -
RHACOAR80: 3R  3 Hydroxyacyl CoANADP oxidoreductase | 3-Oxooctanoyl-CoA + H+ + NADPH ⇌ (R)-Hydroxyoctanoyl-CoA + NADP+ | cytosol | 1.1.1.36 | k141_57_20 | -
ACSPHAC40: R 3 Hydroxyacid Acyl CoA Synthetase  C40 | ATP + (R)-3-Hydroxybutanoate + CoA → (R)-3-Hydroxybutyryl-CoA + AMP + Diphosphate | cytosol | - | k141_42_22 or k141_71_28 | -
RHACOAR100: 3R  3 Hydroxyacyl CoANADP oxidoreductase | 3-Oxodecanoyl-CoA + H+ + NADPH ⇌ (R)-Hydroxydecanoyl-CoA + NADP+ | cytosol | 1.1.1.36 | k141_57_20 | -
RHACOAE100: R hydroxy acyl CoA thioesterase  C100 | (R)-Hydroxydecanoyl-CoA + H2O → 3 hydroxydecanoic acid + CoA + H+ | cytosol | - | - | -
ACSPHAC100: R 3 Hydroxyacid Acyl CoA Synthetase  C100 | 3 hydroxydecanoic acid + ATP + CoA → (R)-Hydroxydecanoyl-CoA + AMP + Diphosphate | cytosol | - | k141_42_22 or k141_71_28 | -
RHACOAR120: R  Hydroxyacyl CoANADP oxidoreductase | 3-Oxododecanoyl-CoA + H+ + NADPH ⇌ (R)-3-Hydroxydodecanoyl-CoA + NADP+ | cytosol | - | k141_57_20 | -
RHACOAE120: R hydroxy acyl CoA thioesterase  C120 | (R)-3-Hydroxydodecanoyl-CoA + H2O → 3 Hydroxydodecanoic acid + CoA + H+ | cytosol | - | - | -
ACSPHAC120: R 3 Hydroxyacid Acyl CoA Synthetase  C120 | 3 Hydroxydodecanoic acid + ATP + CoA → (R)-3-Hydroxydodecanoyl-CoA + AMP + Diphosphate | cytosol | - | k141_42_22 or k141_71_28 | -
RHACOAR121d5: R  Hydroxyacyl CoANADP oxidoreductase | 3 oxo 5Z dodedecenyl CoA + H+ + NADPH ⇌ (R)-Hydroxydodecanoyl-5-en-CoA + NADP+ | cytosol | - | k141_57_20 | -
RHACOAE121: R hydroxy acyl CoA thioesterase  C121 | (R)-Hydroxydodecanoyl-5-en-CoA + H2O → 3 Hydroxydodecanoic 5 en acid + CoA + H+ | cytosol | - | - | -
ACSPHAC121: R 3 Hydroxyacid Acyl CoA Synthetase  C121 | 3 Hydroxydodecanoic 5 en acid + ATP + CoA → (R)-Hydroxydodecanoyl-5-en-CoA + AMP + Diphosphate | cytosol | - | k141_42_22 or k141_71_28 | -
RHACOAR121d6: R  Hydroxyacyl CoANADP oxidoreductase | 3 oxo 6Z dodedecenyl CoA + H+ + NADPH ⇌ 3 hydroxy 6Z dodedecenyl CoA + NADP+ | cytosol | - | k141_57_20 | -
RHACOAE121d6: R hydroxy acyl CoA thioesterase  C121d6 | 3 hydroxy 6Z dodedecenyl CoA + H2O → 3 Hydroxydodecanoic 6 en acid + CoA + H+ | cytosol | - | - | -
ACSPHAC121d6: R 3 Hydroxyacid Acyl CoA Synthetase  C121d6 | 3 Hydroxydodecanoic 6 en acid + ATP + CoA → 3 hydroxy 6Z dodedecenyl CoA + AMP + Diphosphate | cytosol | - | k141_42_22 or k141_71_28 | -
RHACOAR140: 3R  3 Hydroxyacyl CoANADP oxidoreductase | 3-Oxotetradecanoyl-CoA + H+ + NADPH ⇌ (R)-3-hydroxytetradecanoyl-coa + NADP+ | cytosol | 1.1.1.36 | k141_57_20 | -
RHACOAE140: R hydroxy acyl CoA thioesterase  C140 | (R)-3-hydroxytetradecanoyl-coa + H2O → 3 Hydroxytetradecanoic acid + CoA + H+ | cytosol | - | - | -
ACSPHAC140: R 3 Hydroxyacid Acyl CoA Synthetase  C140 | 3 Hydroxytetradecanoic acid + ATP + CoA → (R)-3-hydroxytetradecanoyl-coa + AMP + Diphosphate | cytosol | - | k141_42_22 or k141_71_28 | -
RHACOAR141d5: R  Hydroxyacyl CoANADP oxidoreductase | 3 oxo 5Z tetradecenyl CoA + H+ + NADPH ⇌ 3 hydroxy 5Z tetradecenyl CoA + NADP+ | cytosol | - | k141_57_20 | -
RHACOAE141d5: R hydroxy acyl CoA thioesterase  C141 | 3 hydroxy 5Z tetradecenyl CoA + H2O → 3 hydroxy 5Z tetradecenic acid + CoA + H+ | cytosol | - | - | -
ACSPHAC141d5: R 3 Hydroxyacid Acyl CoA Synthetase  C141 | 3 hydroxy 5Z tetradecenic acid + ATP + CoA → 3 hydroxy 5Z tetradecenyl CoA + AMP + Diphosphate | cytosol | - | k141_42_22 or k141_71_28 | -
RHACOAR141d7: R  Hydroxyacyl CoANADP oxidoreductase | 3 oxo 7Z tetradecenyl CoA + H+ + NADPH ⇌ (R)-3-hydroxy-cis-myristol-7-eoyl-CoA + NADP+ | cytosol | - | k141_57_20 | -
RHACOAE141: R hydroxy acyl CoA thioesterase  C141 | (R)-3-hydroxy-cis-myristol-7-eoyl-CoA + H2O → 3 hydroxy cis myristol 7 en + CoA + H+ | cytosol | - | - | -
ACSPHAC141: R 3 Hydroxyacid Acyl CoA Synthetase  C141 | 3 hydroxy cis myristol 7 en + ATP + CoA → (R)-3-hydroxy-cis-myristol-7-eoyl-CoA + AMP + Diphosphate | cytosol | - | k141_42_22 or k141_71_28 | -
RHACOAR142: R  Hydroxyacyl CoANADP oxidoreductase | 3 oxo 5Z 8Z tetradec dienyl CoA + H+ + NADPH ⇌ 3 hydroxy 5Z 8Z tetradecedienyl CoA + NADP+ | cytosol | - | k141_57_20 | -
RHACOAE142: R hydroxy acyl CoA thioesterase  C142 | 3 hydroxy 5Z 8Z tetradecedienyl CoA + H2O → 3 hydroxy 5Z 8Z tetradecedienic acid + CoA + H+ | cytosol | - | - | -
ACSPHAC142: R 3 Hydroxyacid Acyl CoA Synthetase  C142 | 3 hydroxy 5Z 8Z tetradecedienic acid + ATP + CoA → 3 hydroxy 5Z 8Z tetradecedienyl CoA + AMP + Diphosphate | cytosol | - | k141_42_22 or k141_71_28 | -
RHACOAR60: 3R  3 Hydroxyacyl CoANADP oxidoreductase | 3-Oxohexanoyl-CoA + H+ + NADPH ⇌ (R)-Hydroxyhexanoyl-CoA + NADP+ | cytosol | 1.1.1.36 | k141_57_20 | -
RHACOAE60: R hydroxy acyl CoA thioesterase  C60 | (R)-Hydroxyhexanoyl-CoA + H2O → 3 hydroxyhexanoic acid + CoA + H+ | cytosol | - | - | -
ACSPHAC60: R 3 Hydroxyacid Acyl CoA Synthetase  C60 | 3 hydroxyhexanoic acid + ATP + CoA → (R)-Hydroxyhexanoyl-CoA + AMP + Diphosphate | cytosol | - | k141_42_22 or k141_71_28 | -
RHACOAR70: 3R  3 Hydroxyacyl CoANADP oxidoreductase | 3 oxoheptanoyl CoA + H+ + NADPH ⇌ 3 Hydroxyheptanoyl CoA + NADP+ | cytosol | - | k141_57_20 | -
RHACOAE70: R hydroxy acyl CoA thioesterase  C70 | 3 Hydroxyheptanoyl CoA + H2O → 3 hydroxyheptanoic acid + CoA + H+ | cytosol | - | - | -
ACSPHAC70: R 3 Hydroxyacid Acyl CoA Synthetase  C70 | 3 hydroxyheptanoic acid + ATP + CoA → 3 Hydroxyheptanoyl CoA + AMP + Diphosphate | cytosol | - | k141_42_22 or k141_71_28 | -
RHACOAR90: 3R  3 Hydroxyacyl CoANADP oxidoreductase | 3 Oxononanoyl CoA + H+ + NADPH ⇌ 3 Hydroxynonanoyl CoA + NADP+ | cytosol | - | k141_57_20 | -
RHACOAE90: R hydroxy acyl CoA thioesterase  C90 | 3 Hydroxynonanoyl CoA + H2O → 3 hydroxynonanoic acid + CoA + H+ | cytosol | - | - | -
ACSPHAC90: R 3 Hydroxyacid Acyl CoA Synthetase  C90 | 3 hydroxynonanoic acid + ATP + CoA → 3 Hydroxynonanoyl CoA + AMP + Diphosphate | cytosol | - | k141_42_22 or k141_71_28 | -
RHACOARP100: R  Hydroxyacyl CoANADP oxidoreductase | 3 Oxophenyldecanoyl CoA + H+ + NADPH ⇌ 3 Hydroxyphenyldecanoyl CoA + NADP+ | cytosol | - | k141_57_20 | -
RHACOAEP100: R hydroxy phenyl acyl CoA thioesterase  Phenyl C100 | 3 Hydroxyphenyldecanoyl CoA + H2O → 3 Hydroxy 10 phenyldecanoic acid + CoA + H+ | cytosol | - | - | -
ACSPHACP100: R 3 Hydroxyacid Acyl CoA Synthetase  Phenyl C100 | 3 Hydroxy 10 phenyldecanoic acid + ATP + CoA → 3 Hydroxyphenyldecanoyl CoA + AMP + Diphosphate | cytosol | - | k141_42_22 | -
RHACOARP40: R  Hydroxyacyl CoANADP oxidoreductase | 3 Oxophenylbutanoyl CoA + H+ + NADPH ⇌ 3 Hydroxyphenylbutanoyl CoA + NADP+ | cytosol | - | k141_57_20 | -
RHACOAEP40: R hydroxy phenyl acyl CoA thioesterase  Phenyl C40 | 3 Hydroxyphenylbutanoyl CoA + H2O → 3 Hydroxyphenylbutanoic acid + CoA + H+ | cytosol | - | - | -
ACSPHACP40: R 3 Hydroxyacid Acyl CoA Synthetase  Phenyl C40 | 3 Hydroxyphenylbutanoic acid + ATP + CoA → 3 Hydroxyphenylbutanoyl CoA + AMP + Diphosphate | cytosol | - | k141_42_22 | -
RHACOARP50: R  Hydroxyacyl CoANADP oxidoreductase | 3 Oxophenylpentanoyl CoA + H+ + NADPH ⇌ 3 Hydroxyphenylpentanoyl CoA + NADP+ | cytosol | - | k141_57_20 | -
RHACOAEP50: R hydroxy phenyl acyl CoA thioesterase  Phenyl C50 | 3 Hydroxyphenylpentanoyl CoA + H2O → 3 Hydroxy 5 phenylpentanoic acic + CoA + H+ | cytosol | - | - | -
ACSPHACP50: R 3 Hydroxyacid Acyl CoA Synthetase  Phenyl C50 | 3 Hydroxy 5 phenylpentanoic acic + ATP + CoA → 3 Hydroxyphenylpentanoyl CoA + AMP + Diphosphate | cytosol | - | k141_42_22 | -
RHACOARP60: R  Hydroxyacyl CoANADP oxidoreductase | 3 Oxophenylhexanoyl CoA + H+ + NADPH ⇌ 3 Hydroxyphenylhexanoyl CoA + NADP+ | cytosol | - | k141_57_20 | -
RHACOAEP60: R hydroxy phenyl acyl CoA thioesterase  Phenyl C60 | 3 Hydroxyphenylhexanoyl CoA + H2O → 3 Hydroxy 6 phenylhexanoic acid + CoA + H+ | cytosol | - | - | -
ACSPHACP60: R 3 Hydroxyacid Acyl CoA Synthetase  Phenyl C60 | 3 Hydroxy 6 phenylhexanoic acid + ATP + CoA → 3 Hydroxyphenylhexanoyl CoA + AMP + Diphosphate | cytosol | - | k141_42_22 | -
RHACOARP70: R  Hydroxyacyl CoANADP oxidoreductase | 3 Oxophenylheptanoyl CoA + H+ + NADPH ⇌ 3 Hydroxyphenylheptanoyl CoA + NADP+ | cytosol | - | k141_57_20 | -
RHACOAEP70: R hydroxy phenyl acyl CoA thioesterase  Phenyl C70 | 3 Hydroxyphenylheptanoyl CoA + H2O → 3 Hydroxy 7 phenylheptanoic acid + CoA + H+ | cytosol | - | - | -
ACSPHACP70: R 3 Hydroxyacid Acyl CoA Synthetase  Phenyl C70 | 3 Hydroxy 7 phenylheptanoic acid + ATP + CoA → 3 Hydroxyphenylheptanoyl CoA + AMP + Diphosphate | cytosol | - | k141_42_22 | -
RHACOARP80: R  Hydroxyacyl CoANADP oxidoreductase | 3 Oxophenyloctanoyl CoA + H+ + NADPH ⇌ 3 Hydroxyphenyloctanoyl CoA + NADP+ | cytosol | - | k141_57_20 | -
RHACOAEP80: R hydroxy phenyl acyl CoA thioesterase  Phenyl C80 | 3 Hydroxyphenyloctanoyl CoA + H2O → 3 Hydroxy 8 phenyloctanoic acid + CoA + H+ | cytosol | - | - | -
ACSPHACP80: R 3 Hydroxyacid Acyl CoA Synthetase  Phenyl C80 | 3 Hydroxy 8 phenyloctanoic acid + ATP + CoA → 3 Hydroxyphenyloctanoyl CoA + AMP + Diphosphate | cytosol | - | k141_42_22 | -
RHACOARP90: R  Hydroxyacyl CoANADP oxidoreductase | 3 Oxophenylnonanoyl CoA + H+ + NADPH ⇌ 3 Hydroxyphenylnonanoyl CoA + NADP+ | cytosol | - | k141_57_20 | -
RHACOAEP90: R hydroxy phenyl acyl CoA thioesterase  Phenyl C90 | 3 Hydroxyphenylnonanoyl CoA + H2O → 3 Hydroxy 9 phenylnonanoic acid + CoA + H+ | cytosol | - | - | -
ACSPHACP90: R 3 Hydroxyacid Acyl CoA Synthetase  Phenyl C90 | 3 Hydroxy 9 phenylnonanoic acid + ATP + CoA → 3 Hydroxyphenylnonanoyl CoA + AMP + Diphosphate | cytosol | - | k141_42_22 | -
RHACOART60: R  Hydroxyacyl CoANADP oxidoreductase | 3 Oxo 6 acetylthiohexanoyl CoA + H+ + NADPH ⇌ 3 Hydroxy 6 acetylthiohexanoyl CoA + NADP+ | cytosol | - | k141_57_20 | -
RHACOAET60: R hydroxy acetylthio acyl CoA thioesterase  Acetylthio C60 | 3 Hydroxy 6 acetylthiohexanoyl CoA + H2O → 3 Hydroxy 6acetylthiohexanoic acid + CoA + H+ | cytosol | - | - | -
ACSPHACT60: R 3 Hydroxyacid Acyl CoA Synthetase  Acetylthio C60 | 3 Hydroxy 6acetylthiohexanoic acid + ATP + CoA → 3 Hydroxy 6 acetylthiohexanoyl CoA + AMP + Diphosphate | cytosol | - | k141_42_22 | -
ACSPHAC101: R 3 Hydroxyacid Acyl CoA Synthetase  C101 | 3 Hydroxy 4Z decenic acid + ATP + CoA → 3 Hydroxy 4Z decenoyl CoA + AMP + Diphosphate | cytosol | - | k141_42_22 or k141_71_28 | -
RHACOAEP101: R hydroxy phenyl acyl CoA thioesterase  C101 | 3 Hydroxy 4Z decenoyl CoA + H2O → 3 Hydroxy 4Z decenic acid + CoA + H+ | cytosol | - | - | -
ACSPHAC160: R 3 Hydroxyacid Acyl CoA Synthetase  C160 | 3 Hydroxyhexadecanoic acid + ATP + CoA → 3 Hydroxyhexadecanoyl CoA + AMP + Diphosphate | cytosol | - | k141_42_22 or k141_71_28 | -
RHACOAE160: R hydroxy acyl CoA thioesterase  C160 | 3 Hydroxyhexadecanoyl CoA + H2O → 3 Hydroxyhexadecanoic acid + CoA + H+ | cytosol | - | - | -
ACSPHAC50: R 3 Hydroxyacid Acyl CoA Synthetase  C50 | 3 Hydroxypentanoic acid + ATP + CoA → 3 Hydroxpypentoyl CoA + AMP + Diphosphate | cytosol | - | k141_42_22 or k141_71_28 | -
RHACOAE50: R hydroxy acyl CoA thioesterase  C50 | 3 Hydroxpypentoyl CoA + H2O → 3 Hydroxypentanoic acid + CoA + H+ | cytosol | - | - | -
ACSPHACT40: R 3 Hydroxyacid Acyl CoA Synthetase  Acetylthio C40 | 3 Hydroxy 4 acetylthiobutanoic acid + ATP + CoA → 3 Hydroxy 4 acetylthiobutanyl CoA + AMP + Diphosphate | cytosol | - | k141_42_22 | -
RHACOAET40: R hydroxy acetylthio acyl CoA thioesterase  Acetylthio C40 | 3 Hydroxy 4 acetylthiobutanyl CoA + H2O → 3 Hydroxy 4 acetylthiobutanoic acid + CoA + H+ | cytosol | - | - | -